One subsystem of BV (cumbof/muODE), a genome-scale metabolic model of an organism or community that the file does not name: 33 reactions and 3 genes.

1. Butanoate:CoA ligase (AMP-forming), EC 6.2.1.2, 6.2.1.3
   ATP + CoA + Butyrate -> H+ + AMP + PPi + Butyryl-CoA  (cytosol)
   Genes: CP000139_1_1513 or CP000139_1_2746 or CP000139_1_9

2. Palmitate:CoA ligase (AMP-forming), EC 6.2.1.2, 6.2.1.3
   ATP + CoA + Palmitate -> H+ + AMP + PPi + Palmitoyl-CoA  (cytosol)
   Genes: CP000139_1_1513 or CP000139_1_2746 or CP000139_1_9

3. FACOAL140(ISO), EC 6.2.1.2, 6.2.1.3
   ATP + CoA + fa1 -> AMP + PPi + fa1coa  (cytosol)
   Genes: CP000139_1_1513 or CP000139_1_2746 or CP000139_1_9

4. FACOAL150(anteiso), EC 6.2.1.2, 6.2.1.3
   ATP + CoA + fa4 -> AMP + PPi + fa4coa  (cytosol)
   Genes: CP000139_1_1513 or CP000139_1_2746 or CP000139_1_9

5. FACOAL150(ISO), EC 6.2.1.2, 6.2.1.3
   ATP + CoA + fa3 -> AMP + PPi + fa3coa  (cytosol)
   Genes: CP000139_1_1513 or CP000139_1_2746 or CP000139_1_9

6. FACOAL160(ISO), EC 6.2.1.2, 6.2.1.3
   ATP + CoA + fa6 -> AMP + PPi + fa6coa  (cytosol)
   Genes: CP000139_1_1513 or CP000139_1_2746 or CP000139_1_9

7. FACOAL170(anteiso), EC 6.2.1.2, 6.2.1.3
   ATP + CoA + fa12 -> AMP + PPi + fa12coa  (cytosol)
   Genes: CP000139_1_1513 or CP000139_1_2746 or CP000139_1_9

8. FACOAL170(ISO), EC 6.2.1.2, 6.2.1.3
   ATP + CoA + fa11 -> AMP + PPi + fa11coa  (cytosol)
   Genes: CP000139_1_1513 or CP000139_1_2746 or CP000139_1_9

9. acyl-coenzyme A ligase, EC 6.2.1.2, 6.2.1.3
   ATP + CoA + Myristic acid -> H+ + AMP + PPi + Myristoyl-CoA  (cytosol)
   Genes: CP000139_1_1513 or CP000139_1_2746 or CP000139_1_9

10. fatty-acid-CoA ligase (decanoate transport via vectoral Co-A coupling), EC 6.2.1.2, 6.2.1.3
   ATP [cytosol] + CoA [cytosol] + H+ [extracellular space] + Decanoate [extracellular space] -> 2 H+ [cytosol] + AMP [cytosol] + PPi [cytosol] + Decanoyl-CoA [cytosol]
   Genes: CP000139_1_1513 or CP000139_1_2746 or CP000139_1_9

11. fatty-acid-CoA ligase (dodecanoate transport via vectoral Co-A coupling), EC 6.2.1.2, 6.2.1.3
   ATP [cytosol] + CoA [cytosol] + H+ [extracellular space] + ddca [extracellular space] -> 2 H+ [cytosol] + AMP [cytosol] + PPi [cytosol] + Lauroyl-CoA [cytosol]
   Genes: CP000139_1_1513 or CP000139_1_2746 or CP000139_1_9

12. fatty-acid-CoA ligase (tetradecanoate transport via vectoral Co-A coupling), EC 6.2.1.2, 6.2.1.3
   ATP [cytosol] + CoA [cytosol] + H+ [extracellular space] + Myristic acid [extracellular space] -> 2 H+ [cytosol] + AMP [cytosol] + PPi [cytosol] + Myristoyl-CoA [cytosol]
   Genes: CP000139_1_1513 or CP000139_1_2746 or CP000139_1_9

13. fatty-acid-CoA ligase (tetradecenoate transport via vectoral Co-A coupling), EC 6.2.1.2, 6.2.1.3
   ATP [cytosol] + CoA [cytosol] + H+ [extracellular space] + tetradecenoate [extracellular space] -> H+ [cytosol] + AMP [cytosol] + PPi [cytosol] + Tetradecenoyl-CoA [cytosol]
   Genes: CP000139_1_1513 or CP000139_1_2746 or CP000139_1_9

14. fatty-acid-CoA ligase (hexadecanoate transport via vectoral Co-A coupling), EC 6.2.1.2, 6.2.1.3
   ATP [cytosol] + CoA [cytosol] + H+ [extracellular space] + Palmitate [extracellular space] -> 2 H+ [cytosol] + AMP [cytosol] + PPi [cytosol] + Palmitoyl-CoA [cytosol]
   Genes: CP000139_1_1513 or CP000139_1_2746 or CP000139_1_9

15. fatty-acid-CoA ligase (hexadecenoate transport via vectoral Co-A coupling), EC 6.2.1.2, 6.2.1.3
   ATP [cytosol] + CoA [cytosol] + H+ [extracellular space] + hexadecenoate [extracellular space] -> H+ [cytosol] + AMP [cytosol] + PPi [cytosol] + Hexadecenoyl-CoA [cytosol]
   Genes: CP000139_1_1513 or CP000139_1_2746 or CP000139_1_9

16. fatty-acid-CoA ligase (octadecanoate transport via vectoral Co-A coupling), EC 6.2.1.2, 6.2.1.3
   ATP [cytosol] + CoA [cytosol] + H+ [extracellular space] + ocdca [extracellular space] -> 2 H+ [cytosol] + AMP [cytosol] + PPi [cytosol] + strcoa [cytosol]
   Genes: CP000139_1_1513 or CP000139_1_2746 or CP000139_1_9

17. fatty-acid-CoA ligase (octadecenoate transport via vectoral Co-A coupling), EC 6.2.1.2, 6.2.1.3
   ATP [cytosol] + CoA [cytosol] + H+ [extracellular space] + octadecenoate [extracellular space] -> H+ [cytosol] + AMP [cytosol] + PPi [cytosol] + Octadecenoyl-CoA [cytosol]
   Genes: CP000139_1_1513 or CP000139_1_2746 or CP000139_1_9

18. fatty-acid-CoA ligase (hexanoate transport via vectoral Co-A coupling), EC 6.2.1.2, 6.2.1.3
   ATP [cytosol] + CoA [cytosol] + H+ [extracellular space] + Hexanoate [extracellular space] -> 2 H+ [cytosol] + AMP [cytosol] + PPi [cytosol] + Hexanoyl-CoA [cytosol]
   Genes: CP000139_1_1513 or CP000139_1_2746 or CP000139_1_9

19. fatty-acid-CoA ligase (octanoate transport via vectoral Co-A coupling), EC 6.2.1.2, 6.2.1.3
   ATP [cytosol] + CoA [cytosol] + H+ [extracellular space] + octanoate [extracellular space] -> 2 H+ [cytosol] + AMP [cytosol] + PPi [cytosol] + Octanoyl-CoA [cytosol]
   Genes: CP000139_1_1513 or CP000139_1_2746 or CP000139_1_9

20. octanoyl-CoA ligase, EC 6.2.1.2, 6.2.1.3
   ATP + CoA + octanoate -> H+ + AMP + PPi + Octanoyl-CoA  (cytosol)
   Genes: CP000139_1_1513 or CP000139_1_2746 or CP000139_1_9

21. fatty-acid--CoA ligase (octadecynoate), EC 6.2.1.2, 6.2.1.3
   ATP + CoA + octadecynoate -> AMP + PPi + Octadecynoyl-CoA  (cytosol)
   Genes: CP000139_1_1513 or CP000139_1_2746 or CP000139_1_9

22. acyl-coenzyme A ligase, EC 6.2.1.2, 6.2.1.3
   ATP + CoA + ocdca -> H+ + AMP + PPi + strcoa  (cytosol)
   Genes: CP000139_1_1513 or CP000139_1_2746 or CP000139_1_9

23. acyl-coenzyme A ligase, EC 6.2.1.2, 6.2.1.3
   ATP + CoA + ddca -> H+ + AMP + PPi + Lauroyl-CoA  (cytosol)
   Genes: CP000139_1_1513 or CP000139_1_2746 or CP000139_1_9

24. fatty-acid--CoA ligase (decanoate), peroxisomal, EC 6.2.1.2, 6.2.1.3
   ATP + CoA + Decanoate -> H+ + AMP + PPi + Decanoyl-CoA  (cytosol)
   Genes: CP000139_1_1513 or CP000139_1_2746 or CP000139_1_9

25. fatty-acid--CoA ligase (Iso-C16:1), EC 6.2.1.2, 6.2.1.3
   ATP + CoA + Fatty acid (Iso-C16:1) <-> H+ + AMP + PPi + Iso-C16:1 CoA  (cytosol)
   Genes: CP000139_1_1513 or CP000139_1_2746 or CP000139_1_9

26. fatty-acid--CoA ligase (anteiso-C17:1), EC 6.2.1.2, 6.2.1.3
   ATP + CoA + Fatty acid (Anteiso-C17:1) <-> H+ + AMP + PPi + Anteiso-C17:1 CoA  (cytosol)
   Genes: CP000139_1_1513 or CP000139_1_2746 or CP000139_1_9

27. fatty-acid--CoA ligase (Iso-C17:1), EC 6.2.1.2, 6.2.1.3
   ATP + CoA + Fatty acid (Iso-C17:1) <-> H+ + AMP + PPi + Iso-C17:1 CoA  (cytosol)
   Genes: CP000139_1_1513 or CP000139_1_2746 or CP000139_1_9

28. fatty-acid--CoA ligase (Iso-C14:0), EC 6.2.1.2, 6.2.1.3
   ATP + CoA + fa1 -> AMP + PPi + Iso-C14:0 CoA  (cytosol)
   Genes: CP000139_1_1513 or CP000139_1_2746 or CP000139_1_9

29. fatty-acid--CoA ligase (anteiso-C15:0), EC 6.2.1.2, 6.2.1.3
   ATP + CoA + fa4 -> AMP + PPi + Anteiso-C15:0 CoA  (cytosol)
   Genes: CP000139_1_1513 or CP000139_1_2746 or CP000139_1_9

30. fatty-acid--CoA ligase (Iso-C15:0), EC 6.2.1.2, 6.2.1.3
   ATP + CoA + fa3 -> AMP + PPi + Iso-C15:0 CoA  (cytosol)
   Genes: CP000139_1_1513 or CP000139_1_2746 or CP000139_1_9

31. fatty-acid--CoA ligase (Iso-C16:0), EC 6.2.1.2, 6.2.1.3
   ATP + CoA + fa6 -> AMP + PPi + Iso-C16:0 CoA  (cytosol)
   Genes: CP000139_1_1513 or CP000139_1_2746 or CP000139_1_9

32. fatty-acid--CoA ligase (Iso-C17:0), EC 6.2.1.2, 6.2.1.3
   ATP + CoA + fa11 -> AMP + PPi + Iso-C17:0 CoA  (cytosol)
   Genes: CP000139_1_1513 or CP000139_1_2746 or CP000139_1_9

33. acyl coa transferase (c18:1(c9)), EC 6.2.1.2, 6.2.1.3
   ATP + CoA + Oleate -> H+ + AMP + PPi + cis-octadec-9-enoyl-coa  (cytosol)
   Genes: CP000139_1_1513 or CP000139_1_2746 or CP000139_1_9

Genes: CP000139_1_1513, CP000139_1_2746, CP000139_1_9

Subsystem: long-chain fatty acid activation